Exchange and demand reactions in Lactobacillus intestinalis DSM 6629
Subsystem of EMBL GEMs Lactobacillus intestinalis DSM 6629, a genome-scale metabolic model of Lactobacillus intestinalis DSM 6629. It holds 136 reactions.

Boundary reactions, extracellular space, both ways: (S)-Propane-1,2-diol; D-Glucose; H2O; 2',3'-Cyclic AMP; 2',3'-Cyclic CMP; 2',3'-Cyclic GMP; 2',3'-Cyclic UMP; H+; 2 Hydroxymethyl phenol; D-Glycerate 2-phosphate; L-Leucine; 3-Oxoadipate; 3-Phospho-D-glycerate; 4-Aminobenzoate; L-Alanine; 4-Hydroxy-L-threonine; Chloride; L-alanine-D-glutamate-meso-2,6-diaminoheptanedioate-D-alanine; 5-Methylthio-D-ribose; Dextrin; L-Arabinose; L Arabinitol; 4-Aminobutanoate; Acetoacetate; Acetaldehyde; N-Acetylneuraminate; Phosphate; Riboflavin; Ammonium; Aminoimidazole-riboside; 2-Oxoglutarate; L-Malate; D-Alanyl-D-alanine; L-Asparagine; D-Alanine; L-Glutamine; Glycine; L-Serine; L-Threonine; L-Arginine; AMP; Cys-Gly; Maltose; N-Acetyl-D-glucosamine(anhydrous)N-Acetylmuramic acid; D Arabinose; Fe3+; Arbutin; L-Lysine; Ornithine; L-Phenylalanine; Potassium; L-Proline; Cellobiose; Methanol; Alpha Methyl D glucoside; Beta Methylglucoside; Butyrate (n-C4:0); Benzoate; Calcium; Citrate; Magnesium; Mn2+; Co2+; Zinc; Formate; Oxalate; CMP; CO2; Cu2+; O2; L-Glutamate; Deoxycytidine; 2-Dehydro-3-deoxy-D-gluconate; Dihydroxyacetone; Deoxyribose; D-Serine; Ethanolamine; Fe2+; Enterochelin; Fe-enterobactin; Folate; D-Fructose; Sn-Glycero-3-phosphoethanolamine; D-Galactose; Galactitol; D-Glucosamine; D-Gluconate; D Gluconate; Glycerol 3-phosphate; Glycerol; Guanosine; Guanine; Hydrogen sulfide; L-Histidine; 4-Hydroxyphenylacetate; Hydroquinone; Hypoxanthine; L-Isoleucine; Myo-Inositol; Lactose; Maltoheptaose; Two linked disacharide pentapeptide murein units (uncrosslinked, middle of chain); Two disacharide linked murein units, pentapeptide crosslinked tetrapeptide (A2pm->D-ala) (middle of chain); Two disacharide linked murein units, pentapeptide corsslinked tripeptide (A2pm->A2pm) (middle of chain); Three linked disacharide pentapeptide murein units (uncrosslinked, middle of chain); Three disacharide linked murein units (pentapeptide crosslinked tetrapeptide (A2pm->D-ala) tetrapeptide corsslinked tetrapeptide (A2pm->D-ala)) (middle of chain); L-Methionine; S-Methyl-L-methionine; D-Mannitol; Undecaprenyl-diphospho-N-acetylmuramoyl-(N-acetylglucosamine)-L-ala-D-glu-meso-2,6-diaminopimeloyl-D-ala-D-ala; Undecaprenyl diphosphate; NMN; UMP; Uridine; Undecaprenyl diphosphate galactose-rhamnose-mannose-abequose-acetyl; Phthiocerol dimycocerosate A (Mtb); Phosphoenolpyruvate; (R)-Pantothenate; Putrescine; L-Tryptophan; L-Tyrosine; L-Valine; Raffinose; Spermidine; D-Ribose; Salmochelin-S4-Fe-III; Salmochelin-S4; Salicin; Sulfur; Sucrose; Sulfoacetate; Thiamin; Undecaprenyl phosphate; Uracil; Xanthosine.
Boundary reactions, cytosol, leaves the system: 4-hydroxy-5-methyl-3(2H)-furanone.